# Cardiolipin Biosynthesis CL(20:5(5Z,8Z,11Z,14Z,17Z)/20:2(11Z,14Z)/14:0/20:4(5Z,8Z,11Z,14Z)) (PW335845)

Organism: Mus musculus
Category: Metabolic
Propagated by homology from PW248939

## Summary
Cardiolipin (CL) is an important component of the inner mitochondrial membrane where it constitutes about 20% of the total lipid composition. It is essential for the optimal function of numerous enzymes that are involved in mitochondrial energy metabolism (Wikipedia). Cardiolipin biosynthesis occurs mainly in the mitochondria, but there also exists an alternative synthesis route for CDP-diacylglycerol that takes place in the endoplasmic reticulum. This second route may supplement this pathway. All membrane-localized enzymes are coloured dark green in the image. First, dihydroxyacetone phosphate (or glycerone phosphate) from glycolysis is used by the cytosolic enzyme glycerol-3-phosphate dehydrogenase [NAD(+)] to synthesize sn-glycerol 3-phosphate. Second, the mitochondrial outer membrane enzyme glycerol-3-phosphate acyltransferase esterifies an acyl-group to the sn-1 position of sn-glycerol 3-phosphate to form 1-acyl-sn-glycerol 3-phosphate (lysophosphatidic acid or LPA). Third, the enzyme 1-acyl-sn-glycerol-3-phosphate acyltransferase converts LPA into phosphatidic acid (PA or 1,2-diacyl-sn-glycerol 3-phosphate) by esterifying an acyl-group to the sn-2 position of the glycerol backbone. PA is then transferred to the inner mitochondrial membrane to continue cardiolipin synthesis. Fourth, magnesium-dependent phosphatidate cytidylyltransferase catalyzes the conversion of PA into CDP-diacylglycerol. Fifth, CDP-diacylglycerol--glycerol-3-phosphate 3-phosphatidyltransferase synthesizes phosphatidylglycerophosphate (PGP). Sixth, phosphatidylglycerophosphatase and protein-tyrosine phosphatase dephosphorylates PGP to form phosphatidylglycerol (PG). Last, cardiolipin synthase catalyzes the synthesis of cardiolipin by transferring a phosphatidyl group from a second CDP-diacylglycerol to PG. It requires a divalent metal cation cofactor.

## Proteins
Glycerol-3-phosphate dehydrogenase [NAD(+)], cytoplasmic (Gpd1, P13707); Glycerol-3-phosphate dehydrogenase [NAD(+)], cytoplasmic (Gpd1, Q5DTS5); 1-Acyl-sn-glycerol-3-phosphate acyltransferase epsilon (Agpat5, Q9D1E8); 1-acyl-sn-glycerol-3-phosphate acyltransferase epsilon (Agpat5, Q8CGN6); Phosphatidate cytidylyltransferase 2 (Cds2, Q99L43); Phosphatidate cytidylyltransferase 2 (Cds2, Q6NSU1); CDP-diacylglycerol--glycerol-3-phosphate 3-phosphatidyltransferase, mitochondrial (Pgs1, Q8BHF7); CDP-diacylglycerol--glycerol-3-phosphate 3-phosphatidyltransferase, mitochondrial (Pgs1, Q8R4R7); Phosphatidylglycerophosphatase and protein-tyrosine phosphatase 1 (Ptpmt1, Q66GT5); Phosphatidylglycerophosphatase and protein-tyrosine phosphatase 1 (Ptpmt1, Q9D622); Glycerol-3-phosphate acyltransferase; Cardiolipin synthase

## Genes in the diagram
Gpam, Crls1

## Metabolites
CDP-DG(14:0/20:4(5Z,8Z,11Z,14Z)); Coenzyme A; Cytidine monophosphate; Cytidine triphosphate; Dihydroxyacetone phosphate; Eicosadienoyl-CoA; Eicosapentaenoyl-CoA; Glycerol 3-phosphate; Hydrogen Ion; LysoPA(20:5(5Z,8Z,11Z,14Z,17Z)/0:0); NAD; NADH; PA(20:5(5Z,8Z,11Z,14Z,17Z)/20:2(11Z,14Z)); PG(16:0/16:0); Phosphate; Pyrophosphate; Water

## Reactions among these elements
1. Dihydroxyacetone phosphate + NADH => Glycerol 3-phosphate + NAD; enzyme: Glycerol-3-phosphate dehydrogenase [NAD(+)], cytoplasmic (Gpd1)
2. Eicosapentaenoyl-CoA + Glycerol 3-phosphate => Coenzyme A + LysoPA(20:5(5Z,8Z,11Z,14Z,17Z)/0:0); enzyme: Glycerol-3-phosphate acyltransferase (Gpam)